Organism: Mus musculus
Category: Metabolic

Summary:
A triglyceride (TG, triacylglycerol, TAG, or triacylglyceride) is an ester derived from glycerol and three fatty acids. Triglycerides are the main constituents of body fat in humans and other animals, as well as vegetable fat. They are also present in the blood to enable the bidirectional transference of adipose fat and blood glucose from the liver, and are a major component of human skin oils (Wikipedia). De novo biosynthesis of triglycerides is also known as the phosphatidic acid pathway, and it is mainly associated with the liver and adipose tissue. All membrane-localized enzymes are coloured dark green in the image. First, dihydroxyacetone phosphate (or glycerone phosphate) from glycolysis is used by the cytosolic enzyme glycerol-3-phosphate dehydrogenase [NAD(+)] to synthesize sn-glycerol 3-phosphate. Second, the mitochondrial outer membrane enzyme glycerol-3-phosphate acyltransferase esterifies an acyl-group to the sn-1 position of sn-glycerol 3-phosphate to form 1-acyl-sn-glycerol 3-phosphate (lysophosphatidic acid or LPA). The next three steps are localized to the endoplasmic reticulum membrane. The enzyme 1-acyl-sn-glycerol-3-phosphate acyltransferase converts LPA into phosphatidic acid (1,2-diacyl-sn-glycerol 3-phosphate) by esterifying an acyl-group to the sn-2 position of the glycerol backbone. Next, magnesium-dependent phosphatidate phosphatase catalyzes the conversion of phosphatidic acid into diacylglycerol. Last, the enzyme diacylglycerol O-acyltransferase synthesizes triacylglycerol from diacylglycerol and a fatty acyl-CoA.

Reactions and transport:
1. NADH + Dihydroxyacetone phosphate + Hydrogen Ion => NAD + Glycerol 3-phosphate; catalyst: Glycerol-3-phosphate dehydrogenase [NAD(+)], cytoplasmic (Gpd1)
2. Isononadecanoyl-CoA + Glycerol 3-phosphate => Coenzyme A + LPA(i-19:0/0:0); catalyst: Glycerol-3-phosphate acyltransferase 1, mitochondrial (Gpam)
3. Transport: LPA(i-19:0/0:0) [Mitochondrial Outer Membrane] => LPA(i-19:0/0:0) [Endoplasmic Reticulum Membrane]
4. LPA(i-19:0/0:0) + Isodocosanoyl-CoA => Coenzyme A + PA(i-19:0/i-22:0); catalyst: 1-acyl-sn-glycerol-3-phosphate acyltransferase beta (Agpat2)
5. Water + PA(i-19:0/i-22:0) => DG(i-19:0/i-22:0/0:0) + Phosphate; catalyst: Phosphatidate phosphatase LPIN1 (Lpin1)
6. DG(i-19:0/i-22:0/0:0) + Isopentadecanoyl-CoA => Coenzyme A + TG(i-19:0/i-22:0/i-15:0); catalyst: Diacylglycerol O-acyltransferase 1 (Dgat1)

Linked pathways:
Glycolysis via Dihydroxyacetone phosphate

Proteins:
Diacylglycerol O-acyltransferase 1 (Dgat1, Q9Z2A7); Glycerol-3-phosphate acyltransferase 1, mitochondrial (Gpam, Q61586); Phosphatidate phosphatase LPIN1 (Lpin1, Q91ZP3); 1-acyl-sn-glycerol-3-phosphate acyltransferase beta (Agpat2, Q8K3K7); Glycerol-3-phosphate dehydrogenase [NAD(+)], cytoplasmic (Gpd1, P13707)

Metabolites:
Coenzyme A; DG(i-19:0/i-22:0/0:0); Dihydroxyacetone phosphate; Glycerol 3-phosphate; Hydrogen Ion; Isodocosanoyl-CoA; Isononadecanoyl-CoA; Isopentadecanoyl-CoA; LPA(i-19:0/0:0); NAD; NADH; PA(i-19:0/i-22:0); Phosphate; TG(i-19:0/i-22:0/i-15:0); Water

Pathway: De Novo Triacylglycerol Biosynthesis TG(i-19:0/i-22:0/i-15:0) (SMP0103673, PW104713)